One subsystem of EMBL GEMs Pediococcus acidilactici ZPA017, a genome-scale metabolic model of Pediococcus acidilactici ZPA017: 5 reactions and 2 genes.
The model file names no subsystems; reactions are grouped by the subsystem or pathway that their identifiers have in BiGG, VMH, KEGG or MetaCyc, so a group may be only a fragment of its pathway.

- O2 + 3,4-Dihydroxybenzoate => 2 H+ + Cis,cis-Butadiene-1,2,4-tricarboxylate in the cytosol. Protocatechuate 3 4 dioxygenase (EC 1.13.11.3), no gene assigned.
- H+ + Cis,cis-Butadiene-1,2,4-tricarboxylate => 4-Carboxymuconolactone in the cytosol. MUCCY kt (EC 5.5.1.2), no gene assigned.
- H+ + 4-Carboxymuconolactone => CO2 + 5-Oxo-4,5-dihydrofuran-2-acetate in the cytosol. 4CMLCL kt (EC 4.1.1.44), encoded by WP_070366429.1.
- H2O + 5-Oxo-4,5-dihydrofuran-2-acetate => H+ + 3-Oxoadipate in the cytosol. 3-oxoadipate enol-lactone hydrolase (EC 3.1.1.24), encoded by WP_070366758.1.
- Succinyl-CoA + 3-Oxoadipate => 3-Oxoadipyl-CoA + Succinate in the cytosol. 3-oxoadipate CoA-transferase (EC 2.8.3.6), no gene assigned.

Subsystem: Aromatic Compounds Degradation, B Ketoadipate pathway